Butanoate metabolism in Mycoplasma gallisepticum VA94_7994-1-7P
Subsystem of Path2Models BMID000000142137, a genome-scale metabolic model of Mycoplasma gallisepticum VA94_7994-1-7P. It holds 2 reactions and 4 genes.
The model assigns no subsystems; reactions are grouped by the KEGG pathway of their KEGG reaction, so a group may be only a fragment of its pathway. Arrows are two-way because the pipeline did not curate directions.

reaction | equation | compartment | EC | gene rule | PMID
Acetyl-CoA:formate C-acetyltransferase | CoA + pyruvate <=> acetyl-CoA(4-) + formate | intracellular | 1.97.1.4, 2.3.1.54 | HFMG94VAA_3678 or HFMG94VAA_3682 or HFMG94VAA_3688 or HFMG94VAA_3694 | -
pyruvate:ferredoxin 2-oxidoreductase (CoA-acetylating) | H(+) + CO(2) + reduced ferredoxin + acetyl-CoA(4-) <=> CoA + oxidized ferredoxin + pyruvate | intracellular | 1.2.7.-, 1.2.7.1 | HFMG94VAA_3678 or HFMG94VAA_3682 or HFMG94VAA_3688 or HFMG94VAA_3694 | -